AGORA2 Streptococcus mutans TCI 30: Miscellaneous
Organism: Streptococcus mutans TCI 30
7 reactions and 11 genes.

1. Amide hydrolase
   Amide + H2O <-> R total + Ammonium  (cytosol)
   Genes: WP_002273647.1

2. D-Glyceraldehyde 3-phosphate phosphatase
   L-arginine + Glyceraldehyde 3-phosphate <-> H+ + L-N2-(2-Carboxyethyl)arginine + phosphate  (cytosol)
   Genes: WP_002266964.1 or WP_002273074.1 or KCK_RS0107015 or KCK_RS0106800

3. Carboxylic Acid Dissociation, EC 4.2.1.1
   CO2 + H2O <-> H+ + Bicarbonate  (cytosol)
   Genes: (I6L88_RS01765 or KCK_RS0107100 or KCK_RS0101445) or WP_002262519.1

4. alcohol:NAD+ oxidoreductase
   2-Hydroxymethylnaphthalene + NAD+ <-> 2-Naphthaldehyde + H+ + NADH  (cytosol)
   Genes: KCK_RS0100625 or KCK_RS0108315

5. alcohol:NAD+ oxidoreductase
   1-Hydroxymethylnaphthalene + NAD+ <-> 1-Naphthaldehyde + H+ + NADH  (cytosol)
   Genes: KCK_RS0100625 or KCK_RS0108315

6. primary_alcohol:NAD+ oxidoreductase
   Primary alcohol + NAD+ <-> Aldehyde + H+ + NADH  (cytosol)
   Genes: KCK_RS0108315 or KCK_RS0100625

7. Secondary_alcohol:NAD+ oxidoreductase
   Secondary alcohol + NAD+ <-> H+ + Ketone + NADH  (cytosol)
   Genes: KCK_RS0108315 or KCK_RS0100625

Genes: WP_002273647.1, WP_002266964.1, WP_002273074.1, KCK_RS0107015, KCK_RS0106800, I6L88_RS01765, KCK_RS0107100, KCK_RS0101445, WP_002262519.1, KCK_RS0100625, KCK_RS0108315